Tyrosine metabolism in Homo sapiens
Subsystem of ecModel (SysBioChalmers/EnzymeConstrained_humanModels), a genome-scale metabolic model of Homo sapiens. It holds 68 reactions and 18 genes.

reaction | equation | compartment | EC | gene rule | PMID
(No1) | H+ [cytosol] + phenylalanine [cytosol] + 0.00011201 prot_P20711 [extracellular] => CO2 [cytosol] + phenethylamine [cytosol] | several | - | DDC | -
(arm) | H2O + O2 + phenethylamine => pmet_HMR_4682 | cytosol | - | AOC1 or AOC3 or AOC2 | -
(No1) | 6.9444e-05 prot_P19801 [extracellular] + pmet_HMR_4682 [cytosol] => H+ [cytosol] + H2O2 [cytosol] + NH3 [cytosol] + phenylacetaldehyde [cytosol] | several | - | AOC1 | -
(arm) | H2O + NAD+ + phenylacetaldehyde => pmet_HMR_4683 | cytosol | - | ALDH3B1 or ALDH1A3 | -
(No1) | 6.132e-06 prot_P43353 [extracellular] + pmet_HMR_4683 [cytosol] => 2 H+ [cytosol] + NADH [cytosol] + phenylacetate [cytosol] | several | - | ALDH3B1 | -
(arm) | 2 H+ + NADPH + phenylacetate => pmet_HMR_4686 | cytosol | - | ALDH3B1 or ALDH1A3 | -
(No1) | 5.2411e-06 prot_P43353 [extracellular] + pmet_HMR_4686 [cytosol] => H2O [cytosol] + NADP+ [cytosol] + phenylacetaldehyde [cytosol] | several | - | ALDH3B1 | -
(reversible) (arm) | H2O + NADP+ + phenylacetaldehyde => pmet_HMR_4686_REV | cytosol | - | ALDH3B1 or ALDH1A3 | -
(reversible) (No1) | 7.1592e-06 prot_P43353 [extracellular] + pmet_HMR_4686_REV [cytosol] => 2 H+ [cytosol] + NADPH [cytosol] + phenylacetate [cytosol] | several | - | ALDH3B1 | -
(reversible) (No2) | 7.1592e-06 prot_P47895 [extracellular] + pmet_HMR_4686_REV [cytosol] => 2 H+ [cytosol] + NADPH [cytosol] + phenylacetate [cytosol] | several | - | ALDH1A3 | -
(No2) | 5.2411e-06 prot_P47895 [extracellular] + pmet_HMR_4686 [cytosol] => H2O [cytosol] + NADP+ [cytosol] + phenylacetaldehyde [cytosol] | several | - | ALDH1A3 | -
(No2) | 6.132e-06 prot_P47895 [extracellular] + pmet_HMR_4683 [cytosol] => 2 H+ [cytosol] + NADH [cytosol] + phenylacetate [cytosol] | several | - | ALDH1A3 | -
(No2) | 0.00024802 prot_Q16853 [extracellular] + pmet_HMR_4682 [cytosol] => H+ [cytosol] + H2O2 [cytosol] + NH3 [cytosol] + phenylacetaldehyde [cytosol] | several | - | AOC3 | -
(No3) | 0.00024802 prot_O75106 [extracellular] + pmet_HMR_4682 [cytosol] => H+ [cytosol] + H2O2 [cytosol] + NH3 [cytosol] + phenylacetaldehyde [cytosol] | several | - | AOC2 | -
(arm) | dopamine + PAPS => pmet_HMR_7689 | cytosol | - | SULT1A1 or SULT1A4 or SULT1A3 | -
(No1) | pmet_HMR_7689 [cytosol] + 0.0015432 prot_P50225 [extracellular] => dopamine-3-O-sulfate [cytosol] + H+ [cytosol] + PAP [cytosol] | several | - | SULT1A1 | -
(No2) | pmet_HMR_7689 [cytosol] + 0.0015432 prot_P0DMN0 [extracellular] => dopamine-3-O-sulfate [cytosol] + H+ [cytosol] + PAP [cytosol] | several | - | SULT1A4 | -
(No3) | pmet_HMR_7689 [cytosol] + 0.0015432 prot_P0DMM9 [extracellular] => dopamine-3-O-sulfate [cytosol] + H+ [cytosol] + PAP [cytosol] | several | - | SULT1A3 | -
(No1) | noradrenaline [cytosol] + PAPS [cytosol] + 0.0022401 prot_P0DMM9 [extracellular] => H+ [cytosol] + norepinephrine sulfate [cytosol] + PAP [cytosol] | several | - | SULT1A3 | -
(arm) | H2O + methylamine + O2 => pmet_HMR_8529 | cytosol | - | AOC1 or AOC3 or AOC2 | -
(No1) | 6.9444e-05 prot_P19801 [extracellular] + pmet_HMR_8529 [cytosol] => formaldehyde [cytosol] + H+ [cytosol] + H2O2 [cytosol] + NH3 [cytosol] | several | - | AOC1 | -
(No1) | formaldehyde [cytosol] + GSH [cytosol] + 0.0021872 prot_P35914 [extracellular] => hydroxymethylglutathione [cytosol] | several | - | HMGCL | -
(reversible) (No1) | hydroxymethylglutathione [cytosol] + 0.0021872 prot_P35914 [extracellular] => formaldehyde [cytosol] + GSH [cytosol] | several | - | HMGCL | -
(No1) | formaldehyde [cytosol] + GSH [cytosol] + NAD+ [cytosol] + 1.5288e-07 prot_P11766 [extracellular] => formylglutathione [cytosol] + H+ [cytosol] + NADH [cytosol] | several | - | ADH5 | -
(reversible) (No1) | formylglutathione [cytosol] + H+ [cytosol] + NADH [cytosol] + 5.4466e-07 prot_P11766 [extracellular] => formaldehyde [cytosol] + GSH [cytosol] + NAD+ [cytosol] | several | - | ADH5 | -
(No2) | 4.9603e-05 prot_Q16853 [extracellular] + pmet_HMR_8529 [cytosol] => formaldehyde [cytosol] + H+ [cytosol] + H2O2 [cytosol] + NH3 [cytosol] | several | - | AOC3 | -
(No3) | 4.9603e-05 prot_O75106 [extracellular] + pmet_HMR_8529 [cytosol] => formaldehyde [cytosol] + H+ [cytosol] + H2O2 [cytosol] + NH3 [cytosol] | several | - | AOC2 | -
(arm) | PAPS + triiodothyronine => pmet_HMR_8534 | cytosol | - | SULT1A1 or SULT1A4 or SULT1A3 | -
(No1) | 0.0022401 prot_P50225 [extracellular] + pmet_HMR_8534 [cytosol] => 3,5,3-triiodothyronine-4-sulfate [cytosol] + H+ [cytosol] + PAP [cytosol] | several | - | SULT1A1 | -
(No2) | 0.0022401 prot_P0DMN0 [extracellular] + pmet_HMR_8534 [cytosol] => 3,5,3-triiodothyronine-4-sulfate [cytosol] + H+ [cytosol] + PAP [cytosol] | several | - | SULT1A4 | -
(No3) | 0.0022401 prot_P0DMM9 [extracellular] + pmet_HMR_8534 [cytosol] => 3,5,3-triiodothyronine-4-sulfate [cytosol] + H+ [cytosol] + PAP [cytosol] | several | - | SULT1A3 | -
(arm) | PAPS + tyramine => pmet_HMR_8535 | cytosol | - | SULT1A1 or SULT1A4 or SULT1A3 | -
(No1) | 0.0022401 prot_P50225 [extracellular] + pmet_HMR_8535 [cytosol] => H+ [cytosol] + PAP [cytosol] + tyramine-O-sulfate [cytosol] | several | - | SULT1A1 | -
(No2) | 0.0022401 prot_P0DMN0 [extracellular] + pmet_HMR_8535 [cytosol] => H+ [cytosol] + PAP [cytosol] + tyramine-O-sulfate [cytosol] | several | - | SULT1A4 | -
(No3) | 0.0022401 prot_P0DMM9 [extracellular] + pmet_HMR_8535 [cytosol] => H+ [cytosol] + PAP [cytosol] + tyramine-O-sulfate [cytosol] | several | - | SULT1A3 | -
Methylamine Oxidase (arm) | H2O + methylamine + O2 => pmet_MAOX | cytosol | - | AOC1 or AOC3 or AOC2 | -
Methylamine Oxidase (No1) | 6.9444e-05 prot_P19801 [extracellular] + pmet_MAOX [cytosol] => formaldehyde [cytosol] + H2O2 [cytosol] + NH4+ [cytosol] | several | - | AOC1 | -
Methylamine Oxidase (No2) | 4.9603e-05 prot_Q16853 [extracellular] + pmet_MAOX [cytosol] => formaldehyde [cytosol] + H2O2 [cytosol] + NH4+ [cytosol] | several | - | AOC3 | -
Methylamine Oxidase (No3) | 4.9603e-05 prot_O75106 [extracellular] + pmet_MAOX [cytosol] => formaldehyde [cytosol] + H2O2 [cytosol] + NH4+ [cytosol] | several | - | AOC2 | -
Dopamine 4-O-Sulfotransferase (arm) | dopamine + PAPS => pmet_DOPASULT4 | cytosol | - | SULT1A1 or SULT1A3 | -
Dopamine 4-O-Sulfotransferase (No1) | 0.0015432 prot_P50225 [extracellular] + pmet_DOPASULT4 [cytosol] => H+ [cytosol] + PAP [cytosol] + Dopamine 4-O-Sulphate [cytosol] | several | - | SULT1A1 | -
Dopamine 4-O-Sulfotransferase (No2) | 0.0015432 prot_P0DMM9 [extracellular] + pmet_DOPASULT4 [cytosol] => H+ [cytosol] + PAP [cytosol] + Dopamine 4-O-Sulphate [cytosol] | several | - | SULT1A3 | -
Dopamine 4-O-Glucuronidation (arm) | dopamine + UDP-glucuronate => pmet_UDPG4DOPA | cytosol | - | (CHPF and CHSY1) or CSGALNACT2 | -
Dopamine 4-O-Glucuronidation (No1) | 0.002451 prot_Q8IZ52 [extracellular] + 0.002451 prot_Q86X52 [extracellular] + pmet_UDPG4DOPA [cytosol] => H+ [cytosol] + UDP [cytosol] + Dopamine-4-O-Glucuronide [cytosol] | several | - | CHPF and CHSY1 | -
Dopamine 4-O-Glucuronidation (No2) | 5.0875e-08 prot_Q8N6G5 [extracellular] + pmet_UDPG4DOPA [cytosol] => H+ [cytosol] + UDP [cytosol] + Dopamine-4-O-Glucuronide [cytosol] | several | - | CSGALNACT2 | -
Dopamine 3-O-Glucuronidation (arm) | dopamine + UDP-glucuronate => pmet_UDPG3DOPA | cytosol | - | (CHPF and CHSY1) or CSGALNACT2 | -
Dopamine 3-O-Glucuronidation (No1) | 0.002451 prot_Q8IZ52 [extracellular] + 0.002451 prot_Q86X52 [extracellular] + pmet_UDPG3DOPA [cytosol] => H+ [cytosol] + UDP [cytosol] + Dopamine-3-O-Glucuronide [cytosol] | several | - | CHPF and CHSY1 | -
Dopamine 3-O-Glucuronidation (No2) | 5.0875e-08 prot_Q8N6G5 [extracellular] + pmet_UDPG3DOPA [cytosol] => H+ [cytosol] + UDP [cytosol] + Dopamine-3-O-Glucuronide [cytosol] | several | - | CSGALNACT2 | -
3, 4-Dihydroxyphenylethanol:NADP+ Reductase (No1) | 3,4-dihydroxyphenylacetaldehyde [cytosol] + H+ [cytosol] + NADPH [cytosol] + 4.2735e-05 prot_P14550 [extracellular] => NADP+ [cytosol] + 3,4-Dihydroxyphenylethanol [cytosol] | several | - | AKR1A1 | -
RE3198 | H+ + L-dopachrome + NADH => 2-carboxy-2,3-dihydro-5,6-dihydroxyindole + NAD+ | cytosol | - | - | -
RE3198C (reversible) | 2-carboxy-2,3-dihydro-5,6-dihydroxyindole + NAD+ => H+ + L-dopachrome + NADH | cytosol | - | - | -
Leukoaminochrome Autoxidation | leukoaminochrome + O2 => H2O2 + 2,3-Dihydro-1H-Indole-5,6-Dione | cytosol | - | - | -
Dt-Diaphorase: NADP Quinone Oxireductase (No1) | H+ [cytosol] + NADPH [cytosol] + 2,3-Dihydro-1H-Indole-5,6-Dione [cytosol] + 5.2709e-06 prot_P15559 [extracellular] => leukoaminochrome [cytosol] + NADP+ [cytosol] | several | - | NQO1 | -
Dt-Diaphorase: NAD Quinone Oxireductase (No1) | H+ [cytosol] + NADH [cytosol] + 2,3-Dihydro-1H-Indole-5,6-Dione [cytosol] + 1.4468e-06 prot_P15559 [extracellular] => leukoaminochrome [cytosol] + NAD+ [cytosol] | several | - | NQO1 | -
(arm) | H2O + NAD+ + phenylacetaldehyde => pmet_HMR_4685 | mitochondria | - | ALDH3B1 or ALDH1A3 | -
(No1) | 6.132e-06 prot_P43353 [extracellular] + pmet_HMR_4685 [mitochondria] => 2 H+ [mitochondria] + NADH [mitochondria] + phenylacetate [mitochondria] | several | - | ALDH3B1 | -
(arm) | 2 H+ + NADPH + phenylacetate => pmet_HMR_4687 | mitochondria | - | ALDH3B1 or ALDH1A3 | -
(No1) | 5.2411e-06 prot_P43353 [extracellular] + pmet_HMR_4687 [mitochondria] => H2O [mitochondria] + NADP+ [mitochondria] + phenylacetaldehyde [mitochondria] | several | - | ALDH3B1 | -
(reversible) (arm) | H2O + NADP+ + phenylacetaldehyde => pmet_HMR_4687_REV | mitochondria | - | ALDH3B1 or ALDH1A3 | -
(reversible) (No1) | 7.1592e-06 prot_P43353 [extracellular] + pmet_HMR_4687_REV [mitochondria] => 2 H+ [mitochondria] + NADPH [mitochondria] + phenylacetate [mitochondria] | several | - | ALDH3B1 | -
(reversible) (No2) | 7.1592e-06 prot_P47895 [extracellular] + pmet_HMR_4687_REV [mitochondria] => 2 H+ [mitochondria] + NADPH [mitochondria] + phenylacetate [mitochondria] | several | - | ALDH1A3 | -
(No2) | 5.2411e-06 prot_P47895 [extracellular] + pmet_HMR_4687 [mitochondria] => H2O [mitochondria] + NADP+ [mitochondria] + phenylacetaldehyde [mitochondria] | several | - | ALDH1A3 | -
(No2) | 6.132e-06 prot_P47895 [extracellular] + pmet_HMR_4685 [mitochondria] => 2 H+ [mitochondria] + NADH [mitochondria] + phenylacetate [mitochondria] | several | - | ALDH1A3 | -
(No1) | 2 H+ [cytosol] + H2O2 [cytosol] + 2 iodide [cytosol] + 8.0283e-06 prot_P07202 [extracellular] => 2 H2O [cytosol] + iodine [cytosol] | several | - | TPO | -
(No1) | 3-iodo-L-tyrosine [cytosol] + iodine [cytosol] + 8.0283e-06 prot_P07202 [extracellular] => 3,5-diiodo-L-tyrosine [cytosol] + H+ [cytosol] + iodide [cytosol] | several | - | TPO | -
(No1) | iodine [cytosol] + tyrosine [cytosol] + 8.0283e-06 prot_P07202 [extracellular] => 3-iodo-L-tyrosine [cytosol] + H+ [cytosol] + iodide [cytosol] | several | - | TPO | -
Formation of Vanilpyruvic Acid from Vanilalanine (No1) | 3-O-methyldopa [cytosol] + AKG [cytosol] + 2.4719e-06 prot_Q8TD30 [extracellular] => glutamate [cytosol] + Vanilpyruvic Acid [cytosol] | several | - | GPT2 | -
Formation of Vanilpyruvic Acid from Vanilalanine (reversible) (No1) | glutamate [cytosol] + Vanilpyruvic Acid [cytosol] + 2.4719e-06 prot_Q8TD30 [extracellular] => 3-O-methyldopa [cytosol] + AKG [cytosol] | several | - | GPT2 | -

Genes: HMGCL, DDC, AOC1, AOC3, AOC2, ALDH3B1, ALDH1A3, TPO, SULT1A1, SULT1A4, SULT1A3, ADH5, GPT2, CHPF, CHSY1, CSGALNACT2, AKR1A1, NQO1